Nitrogen metabolism in Saccharomyces cerevisiae S288C
Subsystem of Model Exported from COBRA Toolbox (hongzhonglu/yeast_GEM_multi_omics_analysis), a genome-scale metabolic model of Saccharomyces cerevisiae S288C. It holds 4 reactions and 1 gene.

1. bicarbonate formation
   carbon dioxide + H2O <=> bicarbonate + H+  (cytoplasm)

2. bicarbonate formation
   carbon dioxide + H2O <=> bicarbonate + H+  (cytoplasm)

3. bicarbonate formation
   carbon dioxide + H2O <=> bicarbonate + H+  (cytoplasm)
   Genes: NCE103 [YNL036W]

4. bicarbonate formation
   carbon dioxide + H2O <=> bicarbonate + H+  (cytoplasm)